# De Novo Triacylglycerol Biosynthesis TG(21:0/i-17:0/16:0) (SMP0035813, PW036715)

Organism: Homo sapiens
Category: Metabolic

## Summary
A triglyceride (TG, triacylglycerol, TAG, or triacylglyceride) is an ester derived from glycerol and three fatty acids. Triglycerides are the main constituents of body fat in humans and other animals, as well as vegetable fat. They are also present in the blood to enable the bidirectional transference of adipose fat and blood glucose from the liver, and are a major component of human skin oils. (Wikipedia) De novo biosynthesis of triglycerides is also known as the phosphatidic acid pathway, and it is mainly associated with the liver and adipose tissue. All membrane-localized enzymes are coloured dark green in the image. First, dihydroxyacetone phosphate (or glycerone phosphate) from glycolysis is used by the cytosolic enzyme glycerol-3-phosphate dehydrogenase [NAD(+)] to synthesize sn-glycerol 3-phosphate. Second, the mitochondrial outer membrane enzyme glycerol-3-phosphate acyltransferase esterifies an acyl-group to the sn-1 position of sn-glycerol 3-phosphate to form 1-acyl-sn-glycerol 3-phosphate (lysophosphatidic acid or LPA). The next three steps are localized to the endoplasmic reticulum membrane. The enzyme 1-acyl-sn-glycerol-3-phosphate acyltransferase converts LPA into phosphatidic acid (1,2-diacyl-sn-glycerol 3-phosphate) by esterifying an acyl-group to the sn-2 position of the glycerol backbone. Next, magnesium-dependent phosphatidate phosphatase catalyzes the conversion of phosphatidic acid into diacylglycerol. Last, the enzyme diacylglycerol O-acyltransferase synthesizes triacylglycerol from diacylglycerol and a fatty acyl-CoA.

## Proteins
Glycerol-3-phosphate acyltransferase 1, mitochondrial (GPAM, Q9HCL2); Glycerol-3-phosphate dehydrogenase [NAD(+)], cytoplasmic (GPD1, P21695); 1-acyl-sn-glycerol-3-phosphate acyltransferase alpha (AGPAT1, Q99943); Diacylglycerol O-acyltransferase 1 (DGAT1, O75907); Phosphatidate phosphatase LPIN1 (LPIN1, Q14693)

## Metabolites
Coenzyme A; DG(21:0/i-17:0/0:0); Dihydroxyacetone phosphate; Glycerol 3-phosphate; Heneicosanoyl-CoA; Hydrogen Ion; Isoheptadecanoyl-CoA; LPA(21:0/0:0); NAD; NADH; PA(21:0/i-17:0); Palmityl-CoA; Phosphate; TG(21:0/i-17:0/16:0); Water

## Reactions
1. NADH + Dihydroxyacetone phosphate + Hydrogen Ion => NAD + Glycerol 3-phosphate; catalyst: Glycerol-3-phosphate dehydrogenase [NAD(+)], cytoplasmic (GPD1)
2. Heneicosanoyl-CoA + Glycerol 3-phosphate => Coenzyme A + LPA(21:0/0:0); catalyst: Glycerol-3-phosphate acyltransferase 1, mitochondrial (GPAM)
3. LPA(21:0/0:0) + Isoheptadecanoyl-CoA => Coenzyme A + PA(21:0/i-17:0); catalyst: 1-acyl-sn-glycerol-3-phosphate acyltransferase alpha (AGPAT1)
4. Water + PA(21:0/i-17:0) => DG(21:0/i-17:0/0:0) + Phosphate; catalyst: Phosphatidate phosphatase LPIN1 (LPIN1)
5. DG(21:0/i-17:0/0:0) + Palmityl-CoA => Coenzyme A + TG(21:0/i-17:0/16:0); catalyst: Diacylglycerol O-acyltransferase 1 (DGAT1)

## Linked pathways
Glycolysis via Dihydroxyacetone phosphate

## References
PMID 18238778, PMID 21873652, PMID 16214399, PMID 8944226, PMID 24549054, PMID 7772607, PMID 14702039, PMID 17974005